One subsystem of AGORA2 Enterococcus faecalis 599, a genome-scale metabolic model of Enterococcus faecalis 599, version 2.01: 22 reactions and 18 genes.

1. Carbamoyl-Phosphate Synthase (Glutamine-Hydrolysing), EC 6.3.5.5
   2 ATP + L-glutamine + H2O + Bicarbonate => 2 ADP + Carbamoyl phosphate + L-glutamate + 2 H+ + phosphate  (cytosol)
   Genes: 1134784.3.1958_4.peg or 1134784.3.1959_1.peg

2. aspartate carbamoyltransferase, EC 2.1.3.2
   L-aspartate + Carbamoyl phosphate => N-Carbamoyl-L-aspartate + H+ + phosphate  (cytosol)
   Genes: 1134784.3.1956_5.peg

3. Dihydroorotase, EC 3.5.2.3
   (S)-dihydroorotate + H2O <=> N-Carbamoyl-L-aspartate + H+  (cytosol)
   Genes: 1134784.3.1957_6.peg

4. CTP Synthase (Glutamine), EC 6.3.4.2
   ATP + L-glutamine + H2O + UTP => ADP + CTP + L-glutamate + 2 H+ + phosphate  (cytosol)
   Genes: 1134784.3.533_19.peg

5. Fumarate dependent DHORD, EC 1.3.98.1
   (S)-dihydroorotate + Fumarate => Orotate + Succinate  (cytosol)
   Genes: 1134784.3.1220_8.peg or 1134784.3.1692_9.peg

6. Orotidine-5-phosphate pyrophosphate phosphoribosyltransferase, EC 2.4.2.10
   Orotate + 5-Phospho-alpha-D-ribose 1-diphosphate => Orotidine 5-phosphate + Diphosphate  (cytosol)
   Genes: 1134784.3.1963_13.peg

7. Orotidine-5-Phosphate Decarboxylase, EC 4.1.1.23
   H+ + Orotidine 5-phosphate => CO2 + UMP  (cytosol)
   Genes: 1134784.3.1962_14.peg

8. Uridine Kinase (ATP:Uridine), EC 2.7.1.213, 2.7.1.48
   ATP + Uridine => ADP + H+ + UMP  (cytosol)
   Genes: HMPREF1327_RS16275 or WP_002378058.1

9. cytidine kinase (dCTP:Cytidine), EC 2.7.1.48
   Cytidine + dCTP => CMP + dCDP + H+  (cytosol)
   Genes: HMPREF1327_RS16275

10. cytidine kinase (dUTP:Cytidine), EC 2.7.1.48
   Cytidine + dUTP => CMP + dUDP + H+  (cytosol)
   Genes: HMPREF1327_RS16275

11. cytidine kinase (dATP:Cytidine), EC 2.7.1.48
   Cytidine + dATP => CMP + dADP + H+  (cytosol)
   Genes: HMPREF1327_RS16275

12. cytidine kinase (dGTP:Cytidine), EC 2.7.1.48
   Cytidine + dGTP => CMP + dGDP + H+  (cytosol)
   Genes: HMPREF1327_RS16275

13. cytidine kinase (dTTP:Cytidine), EC 2.7.1.48
   Cytidine + dTTP => CMP + dTDP + H+  (cytosol)
   Genes: HMPREF1327_RS16275

14. uridine kinase (GTP:Uridine), EC 2.7.1.48
   GTP + Uridine => GDP + H+ + UMP  (cytosol)
   Genes: HMPREF1327_RS16275 or WP_002378058.1

15. uridine kinase (ITP:Uridine), EC 2.7.1.48
   ITP(3-) + Uridine => H+ + IDP(3-) + UMP  (cytosol)
   Genes: HMPREF1327_RS16275 or WP_002378058.1

16. uridine kinase (UTP:Uridine), EC 2.7.1.48
   Uridine + UTP => H+ + UDP + UMP  (cytosol)
   Genes: HMPREF1327_RS16275

17. uridine kinase (dCTP:Uridine), EC 2.7.1.48
   dCTP + Uridine => dCDP + H+ + UMP  (cytosol)
   Genes: HMPREF1327_RS16275

18. uridine kinase (dUTP:Uridine), EC 2.7.1.48
   dUTP + Uridine => dUDP + H+ + UMP  (cytosol)
   Genes: HMPREF1327_RS16275

19. uridine kinase (dATP:Uridine), EC 2.7.1.48
   dATP + Uridine => dADP + H+ + UMP  (cytosol)
   Genes: HMPREF1327_RS16275

20. uridine kinase (dGTP:Uridine), EC 2.7.1.48
   dGTP + Uridine => dGDP + H+ + UMP  (cytosol)
   Genes: HMPREF1327_RS16275

21. uridine kinase (dTTP:Uridine), EC 2.7.1.48
   dTTP + Uridine => dTDP + H+ + UMP  (cytosol)
   Genes: HMPREF1327_RS16275

22. yUMP synthetase, EC 4.2.1.70
   alpha-D-Ribose 5-phosphate + uracil <=> H2O + Pseudouridine 5-phosphate  (cytosol)
   Genes: ((HMPREF1327_RS10750 or HMPREF1327_RS07425) and HMPREF1327_RS15530) or unknown genes and (WP_002357624.1 or HMPREF1327_RS14640) and unknown gene and HMPREF1327_RS05845 and HMPREF1327_RS13780)

Genes: 1134784.3.1956_5.peg, 1134784.3.1958_4.peg, 1134784.3.1959_1.peg, 1134784.3.533_19.peg, 1134784.3.1220_8.peg, 1134784.3.1692_9.peg, 1134784.3.1957_6.peg, 1134784.3.1962_14.peg, 1134784.3.1963_13.peg, HMPREF1327_RS16275, WP_002378058.1, HMPREF1327_RS10750, HMPREF1327_RS07425, HMPREF1327_RS15530, WP_002357624.1, HMPREF1327_RS14640, HMPREF1327_RS05845, HMPREF1327_RS13780

Subsystem: Pyrimidine synthesis